One subsystem of Path2Models BMID000000141972, a genome-scale metabolic model of Halobacterium salinarum (strain ATCC 29341 / DSM 671 / R1): 17 reactions and 23 genes.
The model assigns no subsystems; reactions are grouped by the KEGG pathway of their KEGG reaction, so a group may be only a fragment of its pathway. Arrows are two-way because the pipeline did not curate directions.

- H(+) + CoA + (3S)-3-hydroxy-3-methylglutaryl-CoA(5-) ⇌ acetoacetyl-CoA(4-) + H2O + acetyl-CoA(4-) in the intracellular. acetyl-CoA:acetoacetyl-CoA C-acetyltransferase (thioester-hydrolysing, carboxymethyl-forming) (EC 2.3.3.10, 4.1.3.5), encoded by hmgB [OE3296F].
- CoA + acetoacetyl-CoA(4-) ⇌ 2 acetyl-CoA(4-) in the intracellular. Acetyl-CoA:acetyl-CoA C-acetyltransferase (EC 2.3.1.16, 2.3.1.9), encoded by OE_RS02660 [OE2011R] or OE_RS03605 [OE2358F].
- CoA + pyruvate ⇌ acetyl-CoA(4-) + formate in the intracellular. Acetyl-CoA:formate C-acetyltransferase (EC 1.97.1.4, 2.3.1.54), encoded by OE_RS00655 [OE1260R] or OE_RS07465 [OE3712R] or pdhA [OE4113F] or OE_RS08625 [OE4114F] or OE_RS08630 [OE4115F] or lpdA [OE4116F].
- H(+) + CO(2) + reduced ferredoxin + acetyl-CoA(4-) ⇌ CoA + oxidized ferredoxin + pyruvate in the intracellular. pyruvate:ferredoxin 2-oxidoreductase (CoA-acetylating) (EC 1.2.7.-, 1.2.7.1), encoded by OE_RS00655 [OE1260R] or OE_RS07465 [OE3712R] or pdhA [OE4113F] or OE_RS08625 [OE4114F] or OE_RS08630 [OE4115F] or lpdA [OE4116F] or MetaCyc_GJVF_928_MONOMER or MetaCyc_GJVF_929_MONOMER.
- 4-oxobutanoate + L-alanine zwitterion ⇌ 4-aminobutanoate + pyruvate in the intracellular. 4-aminobutyrate transaminase (pyruvate dependent) (EC 2.6.1.-, 2.6.1.96), encoded by OE_RS05925 [OE3168R].
- 4-oxobutanoate + L-glutamate ⇌ 4-aminobutanoate + 2-oxoglutarate in the intracellular. 4-aminobutanoate:2-oxoglutarate aminotransferase (EC 2.6.1.19), encoded by OE_RS05925 [OE3168R].
- acetyl-CoA(4-) + butyrate ⇌ butanoyl-CoA + acetate in the intracellular. Butanoyl-CoA:acetate CoA-transferase (EC 2.8.3.8), encoded by MetaCyc_GJVF_2312_MONOMER.
- H(+) + crotonoyl-CoA(4-) + NADPH ⇌ butanoyl-CoA + NADP(+) in the intracellular. butanoyl-CoA:NADP+ 2,3-oxidoreductase (EC 1.3.1.86), encoded by MetaCyc_GJVF_646_MONOMER.
- 2 H(+) + succinate(2-) + NADPH ⇌ 4-oxobutanoate + H2O + NADP(+) in the intracellular. Succinate-semialdehyde:NADP+ oxidoreductase (EC 1.2.1.16, 1.2.1.79), encoded by OE_RS03145 [OE2190R] or OE_RS03630 [OE2367F].
- H(+) + acetoacetyl-CoA(4-) + NADPH ⇌ (S)-3-hydroxybutanoyl-CoA(4-) + NADP(+) in the intracellular. (S)-3-Hydroxybutanoyl-CoA:NADP+ oxidoreductase (EC 1.1.1.157, 1.1.1.35), encoded by OE_RS02680 [OE2015R] or OE_RS05120 [OE2871F].
- H(+) + NADH(2-) + acetoacetyl-CoA(4-) ⇌ (S)-3-hydroxybutanoyl-CoA(4-) + NAD(+) in the intracellular. (S)-3-Hydroxybutanoyl-CoA:NAD+ oxidoreductase (EC 1.1.1.157, 1.1.1.211, 1.1.1.35), encoded by OE_RS02680 [OE2015R] or OE_RS05120 [OE2871F].
- H2O + crotonoyl-CoA(4-) ⇌ (S)-3-hydroxybutanoyl-CoA(4-) in the intracellular. (S)-3-Hydroxybutanoyl-CoA hydro-lyase (EC 4.2.1.-, 4.2.1.116, 4.2.1.17, 4.2.1.55), encoded by OE_RS05120 [OE2871F].
- 2 H(+) + NADH(2-) + succinate(2-) ⇌ 4-oxobutanoate + H2O + NAD(+) in the intracellular. Succinate-semialdehyde:NAD+ oxidoreductase (EC 1.2.1.16, 1.2.1.24), encoded by OE_RS03145 [OE2190R] or OE_RS03630 [OE2367F].
- H(+) + NADH(2-) + butanal ⇌ butan-1-ol + NAD(+) in the intracellular. R03544 (EC 1.1.1.-), no gene assigned.
- H(+) + butanal + NADPH ⇌ butan-1-ol + NADP(+) in the intracellular. R03545 (EC 1.1.1.-), no gene assigned.
- succinate(2-) + Ubiquinone ⇌ Ubiquinol + fumarate(2-) in the intracellular. Succinate:ubiquinone oxidoreductase (EC 1.3.5.1), encoded by OE_RS05095 [OE2865R] or OE_RS05100 [OE2866R] or OE_RS05105 [OE2867R] or sdhC [OE2868R].
- H2O + crotonoyl-CoA(4-) ⇌ (R)-3-hydroxybutanoyl-CoA(4-) in the intracellular. (3R)-3-Hydroxybutanoyl-CoA hydro-lyase (EC 1.1.1.36, 4.2.1.55), encoded by MetaCyc_GJVF_1080_MONOMER.

Subsystem: Butanoate metabolism